One subsystem of AGORA2 Escherichia coli P0299438 4, a genome-scale metabolic model of Escherichia coli P0299438 4, version 2.01: 190 reactions and 28 genes (part 2 of 2).

reaction | equation | compartment | EC | gene rule | PMID
anteisoheptadecanoyl-CDPdiacylglycerolsn-glycerol-3-phosphate 3-phosphatidyltransferase | CDP-1,2-dianteisoheptadecanoylglycerol (14-methyl-hexadecanoyl, anteiso-C17) + Glycerol 3-phosphate => CMP + H+ + Phosphatidylglycerophosphate (14-methyl-hexadecanoyl, anteiso-C17) | cytosol | 2.7.8.5 | ECP02994384_RS11350 | -
anteisoheptadecanoyl-Phosphatidylglycerophosphate phosphohydrolase | H2O + Phosphatidylglycerophosphate (14-methyl-hexadecanoyl, anteiso-C17) => Phosphatidylglycerol (14-methyl-hexadecanoyl, anteiso-C17) + phosphate | cytosol | 3.1.3.27 | ECP02994384_RS02500 or ECP02994384_RS07765 | -
anteisoheptadecanoyl-CDPdiacylglycerol-serine O-phosphatidyltransferase | CDP-1,2-dianteisoheptadecanoylglycerol (14-methyl-hexadecanoyl, anteiso-C17) + L-serine => CMP + H+ + Phosphatidylserine (14-methyl-hexadecanoyl, anteiso-C17) | cytosol | 2.7.8.8 | ECP02994384_RS15130 | -
anteisoheptadecanoyl-phosphatidylserine decarboxylase | H+ + Phosphatidylserine (14-methyl-hexadecanoyl, anteiso-C17) => CO2 + Phosphatidylethanolamine (14-methyl-hexadecanoyl, anteiso-C17) | cytosol | 4.1.1.65 | ECP02994384_RS24020 | -
isotetradecanoyl-glycerol-3-phosphate O-acyltransferase | Glycerol 3-phosphate + H+ + fa1coa,Iso-C14:0 CoA Isotetradecanoyl-CoA => 1-isotetradecanoyl-sn-glycerol 3-phosphate (12-methyl-tridecanoyl, iso-C14) + CoA | cytosol | 2.3.1.15 | ECP02994384_RS23255 or (ECP02994384_RS06610 and ECP02994384_RS17550) | -
isotetradecanoyl-1-acylglycerol-3-phosphate O-acyltransferase | 1-isotetradecanoyl-sn-glycerol 3-phosphate (12-methyl-tridecanoyl, iso-C14) + fa1coa,Iso-C14:0 CoA Isotetradecanoyl-CoA => CoA + H+ + 1,2-diisotetradecanoyl-sn-glycerol 3-phosphate (12-methyl-tridecanoyl, iso-C14) | cytosol | 2.3.1.51 | ECP02994384_RS17335 | -
isotetradecanoyl-phosphatidate cytidylyltransferase | CTP + H+ + 1,2-diisotetradecanoyl-sn-glycerol 3-phosphate (12-methyl-tridecanoyl, iso-C14) => CDP-1,2-diisotetradecanoylglycerol (12-methyl-tridecanoyl, iso-C14) + Diphosphate | cytosol | 2.7.7.41 | ECP02994384_RS00930 | -
isotetradecanoyl-CDPdiacylglycerolsn-glycerol-3-phosphate 3-phosphatidyltransferase | CDP-1,2-diisotetradecanoylglycerol (12-methyl-tridecanoyl, iso-C14) + Glycerol 3-phosphate => CMP + H+ + Phosphatidylglycerophosphate (12-methyltridecanoyl, iso-C14) | cytosol | 2.7.8.5 | ECP02994384_RS11350 | -
isotetradecanoyl-Phosphatidylglycerophosphate phosphohydrolase | H2O + Phosphatidylglycerophosphate (12-methyltridecanoyl, iso-C14) => Phosphatidylglycerol (12-methyltridecanoyl, iso-C14) + phosphate | cytosol | 3.1.3.27 | ECP02994384_RS02500 or ECP02994384_RS07765 | -
isotetradecanoyl-CDPdiacylglycerol-serine O-phosphatidyltransferase | CDP-1,2-diisotetradecanoylglycerol (12-methyl-tridecanoyl, iso-C14) + L-serine => CMP + H+ + Phosphatidylserine (12-methyl-tridecanoyl, iso-C14) | cytosol | 2.7.8.8 | ECP02994384_RS15130 | -
isotetradecanoyl-phosphatidylserine decarboxylase | H+ + Phosphatidylserine (12-methyl-tridecanoyl, iso-C14) => CO2 + Phosphatidylethanolamine (12-methyl-tridecanoyl, iso-C14) | cytosol | 4.1.1.65 | ECP02994384_RS24020 | -
isopentadecanoyl-glycerol-3-phosphate O-acyltransferase | Glycerol 3-phosphate + H+ + fa3coa,Iso-C15:0 CoA Isopentadecanoyl-CoA => 1-isopentadecanoyl-sn-glycerol 3-phosphate (13-methyl-tetradecanoyl, iso-C15) + CoA | cytosol | 2.3.1.15 | ECP02994384_RS23255 or (ECP02994384_RS17550 and ECP02994384_RS06610) | -
isopentadecanoyl-1-acylglycerol-3-phosphate O-acyltransferase | 1-isopentadecanoyl-sn-glycerol 3-phosphate (13-methyl-tetradecanoyl, iso-C15) + fa3coa,Iso-C15:0 CoA Isopentadecanoyl-CoA => CoA + H+ + 1,2-diisopentadecanoyl-sn-glycerol 3-phosphate (13-methyl-tetradecanoyl, iso-C15) | cytosol | 2.3.1.51 | ECP02994384_RS17335 | -
isopentadecanoyl-phosphatidate cytidylyltransferase | CTP + H+ + 1,2-diisopentadecanoyl-sn-glycerol 3-phosphate (13-methyl-tetradecanoyl, iso-C15) => CDP-1,2-diisopentadecanoylglycerol (13-methyl-tetradecanoyl, iso-C15) + Diphosphate | cytosol | 2.7.7.41 | ECP02994384_RS00930 | -
isopentadecanoyl-CDPdiacylglycerolsn-glycerol-3-phosphate 3-phosphatidyltransferase | CDP-1,2-diisopentadecanoylglycerol (13-methyl-tetradecanoyl, iso-C15) + Glycerol 3-phosphate => CMP + H+ + Phosphatidylglycerophosphate (13-methyltetradecanoyl, iso-C15) | cytosol | 2.7.8.5 | ECP02994384_RS11350 | -
isopentadecanoyl-Phosphatidylglycerophosphate phosphohydrolase | H2O + Phosphatidylglycerophosphate (13-methyltetradecanoyl, iso-C15) => Phosphatidylglycerol (13-methyltetradecanoyl, iso-C15) + phosphate | cytosol | 3.1.3.27 | ECP02994384_RS02500 or ECP02994384_RS07765 | -
isopentadecanoyl-CDPdiacylglycerol-serine O-phosphatidyltransferase | CDP-1,2-diisopentadecanoylglycerol (13-methyl-tetradecanoyl, iso-C15) + L-serine => CMP + H+ + Phosphatidylserine (13-methyl-tetradecanoyl, iso-C15) | cytosol | 2.7.8.8 | ECP02994384_RS15130 | -
isopentadecanoyl-phosphatidylserine decarboxylase | H+ + Phosphatidylserine (13-methyl-tetradecanoyl, iso-C15) => CO2 + Phosphatidylethanolamine (13-methyl-tetradecanoyl, iso-C15) | cytosol | 4.1.1.65 | ECP02994384_RS24020 | -
isohexadecanoyl-glycerol-3-phosphate O-acyltransferase | Glycerol 3-phosphate + H+ + fa6coa,Iso-C16:0 CoA Isohexadecanoyl-CoA => 1-isohexadecanoyl-sn-glycerol 3-phosphate (14-methyl-pentadecanoyl, iso-C16) + CoA | cytosol | 2.3.1.15 | ECP02994384_RS23255 or (ECP02994384_RS17550 and ECP02994384_RS06610) | -
isohexadecanoyl-1-acylglycerol-3-phosphate O-acyltransferase | 1-isohexadecanoyl-sn-glycerol 3-phosphate (14-methyl-pentadecanoyl, iso-C16) + fa6coa,Iso-C16:0 CoA Isohexadecanoyl-CoA => CoA + H+ + 1,2-diisohexadecanoyl-sn-glycerol 3-phosphate (14-methyl-pentadecanoyl, iso-C16) | cytosol | 2.3.1.51 | ECP02994384_RS17335 | -
isohexadecanoyl-phosphatidate cytidylyltransferase | CTP + H+ + 1,2-diisohexadecanoyl-sn-glycerol 3-phosphate (14-methyl-pentadecanoyl, iso-C16) => CDP-1,2-diisohexadecanoylglycerol (14-methyl-pentadecanoyl, iso-C16) + Diphosphate | cytosol | 2.7.7.41 | ECP02994384_RS00930 | -
isohexadecanoyl-CDPdiacylglycerolsn-glycerol-3-phosphate 3-phosphatidyltransferase | CDP-1,2-diisohexadecanoylglycerol (14-methyl-pentadecanoyl, iso-C16) + Glycerol 3-phosphate => CMP + H+ + Phosphatidylglycerophosphate (14-methylpentadecanoyl, iso-C16) | cytosol | 2.7.8.5 | ECP02994384_RS11350 | -
isohexadecanoyl-Phosphatidylglycerophosphate phosphohydrolase | H2O + Phosphatidylglycerophosphate (14-methylpentadecanoyl, iso-C16) => Phosphatidylglycerol (14-methylpentadecanoyl, iso-C16) + phosphate | cytosol | 3.1.3.27 | ECP02994384_RS02500 or ECP02994384_RS07765 | -
isohexadecanoyl-CDPdiacylglycerol-serine O-phosphatidyltransferase | CDP-1,2-diisohexadecanoylglycerol (14-methyl-pentadecanoyl, iso-C16) + L-serine => CMP + H+ + Phosphatidylserine (14-methyl-pentadecanoyl, iso-C16) | cytosol | 2.7.8.8 | ECP02994384_RS15130 | -
isohexadecanoyl-phosphatidylserine decarboxylase | H+ + Phosphatidylserine (14-methyl-pentadecanoyl, iso-C16) => CO2 + Phosphatidylethanolamine (14-methyl-pentadecanoyl, iso-C16) | cytosol | 4.1.1.65 | ECP02994384_RS24020 | -
isoheptadecanoyl-glycerol-3-phosphate O-acyltransferase | Glycerol 3-phosphate + fa11coa, Iso-C17:0 CoA Isoheptadecanoyl-CoA => 1-isoheptadecanoyl-sn-glycerol 3-phosphate (15-methyl-hexadecanoyl, iso-C17) + CoA | cytosol | 2.3.1.15 | ECP02994384_RS23255 or (ECP02994384_RS17550 and ECP02994384_RS06610) | -
isoheptadecanoyl-1-acylglycerol-3-phosphate O-acyltransferase | 1-isoheptadecanoyl-sn-glycerol 3-phosphate (15-methyl-hexadecanoyl, iso-C17) + fa11coa, Iso-C17:0 CoA Isoheptadecanoyl-CoA => CoA + 1,2-diisoheptadecanoyl-sn-glycerol 3-phosphate (15-methyl-hexadecanoyl, iso-C17) | cytosol | 2.3.1.51 | ECP02994384_RS17335 | -
isoheptadecanoyl-phosphatidate cytidylyltransferase | CTP + H+ + 1,2-diisoheptadecanoyl-sn-glycerol 3-phosphate (15-methyl-hexadecanoyl, iso-C17) => CDP-1,2-diisoheptadecanoylglycerol (15-methyl-hexadecanoyl, iso-C17) + Diphosphate | cytosol | 2.7.7.41 | ECP02994384_RS00930 | -
isoheptadecanoyl-CDPdiacylglycerolsn-glycerol-3-phosphate 3-phosphatidyltransferase | CDP-1,2-diisoheptadecanoylglycerol (15-methyl-hexadecanoyl, iso-C17) + Glycerol 3-phosphate => CMP + H+ + Phosphatidylglycerophosphate (15-methyl-hexadecanoyl, iso-C17) | cytosol | 2.7.8.5 | ECP02994384_RS11350 | -
isoheptadecanoyl-Phosphatidylglycerophosphate phosphohydrolase | H2O + Phosphatidylglycerophosphate (15-methyl-hexadecanoyl, iso-C17) => Phosphatidylglycerol (15-methyl-hexadecanoyl, iso-C17) + phosphate | cytosol | 3.1.3.27 | ECP02994384_RS02500 or ECP02994384_RS07765 | -
isoheptadecanoyl-CDPdiacylglycerol-serine O-phosphatidyltransferase | CDP-1,2-diisoheptadecanoylglycerol (15-methyl-hexadecanoyl, iso-C17) + L-serine => CMP + H+ + Phosphatidylserine (15-methyl-hexadecanoyl, iso-C17) | cytosol | 2.7.8.8 | ECP02994384_RS15130 | -
isoheptadecanoyl-phosphatidylserine decarboxylase | H+ + Phosphatidylserine (15-methyl-hexadecanoyl, iso-C17) => CO2 + Phosphatidylethanolamine (15-methyl-hexadecanoyl, iso-C17) | cytosol | 4.1.1.65 | ECP02994384_RS24020 | -
Glycerol-3-Phosphate Dehydrogenase (NAD) | Glycerol 3-phosphate + NAD+ <=> Dihydroxyacetone phosphate + H+ + NADH | cytosol | 1.1.1.94 | ECP02994384_RS20765 | -
Alkaline Phosphatase | Dihydroxyacetone phosphate + H2O => glycerone + phosphate | cytosol | 3.1.3.1 | ECP02994384_RS02320 | -
glycerol-3-phosphate dehydrogenase (NADP) | Glycerol 3-phosphate + NADP+ => Dihydroxyacetone phosphate + H+ + NADPH | cytosol | 1.1.1.94 | ECP02994384_RS20765 | -
glycerol-3-phosphate dehydrogenase (ubiquinone-8) | Glycerol 3-phosphate + Ubiquinone-8 => Dihydroxyacetone phosphate + Ubiquinol-8 | cytosol | 1.1.99.5 | ECP02994384_RS19775 or (ECP02994384_RS13145 and ECP02994384_RS13140) | -
glycerol-3-phosphate dehydrogenase (menaquinone-8) | Glycerol 3-phosphate + Menaquinone 8 => Dihydroxyacetone phosphate + Menaquinol 8 | cytosol | 1.1.99.5 | ECP02994384_RS19775 or (ECP02994384_RS13145 and ECP02994384_RS13140) | -
glycerol-3-phosphate dehydrogenase (demethylmenaquinone-8) | 2-Demethylmenaquinone 8 + Glycerol 3-phosphate => 2-Demethylmenaquinol 8 + Dihydroxyacetone phosphate | cytosol | 1.1.99.5 | ECP02994384_RS19775 or (ECP02994384_RS13145 and ECP02994384_RS13140) | -
glycerol 3 phosphate dehydrogenase FAD irreversible | FAD + Glycerol 3-phosphate => Dihydroxyacetone phosphate + FADH2 | cytosol | - | ECP02994384_RS13145 or ECP02994384_RS19775 or ECP02994384_RS13140 | -
Phosphatidylserine syntase (n-C14:0) | CDP-1,2-ditetradecanoylglycerol + L-serine => CMP + H+ + phosphatidylserine (ditetradecanoyl, n-C14:0) | cytosol | 2.7.8.8 | ECP02994384_RS15130 | -
Phosphatidylserine decarboxylase (n-C14:0) | H+ + phosphatidylserine (ditetradecanoyl, n-C14:0) => CO2 + phosphatidylethanolamine (ditetradecanoyl, n-C14:0) | cytosol | 4.1.1.65 | ECP02994384_RS24020 | -
6-carboxyhexanoate-CoA ligase | ATP + CoA + Pimelate => AMP + Pimeloyl-CoA + Diphosphate | cytosol | 6.2.1.14 | - | -
diacylglycerol kinase (n-C12:0) | 1,2-Diacyl-sn-glycerol (didodecanoyl, n-C12:0) + ATP => ADP + H+ + 1,2-didodecanoyl-sn-glycerol 3-phosphate | cytosol | 2.7.1.107 | ECP02994384_RS23260 | -
diacylglycerol kinase (n-C14:0) | 1,2-Diacyl-sn-glycerol (ditetradecanoyl, n-C14:0) + ATP => ADP + H+ + 1,2-ditetradecanoyl-sn-glycerol 3-phosphate | cytosol | 2.7.1.107 | ECP02994384_RS23260 | -
diacylglycerol kinase (n-C14:1) | 1,2-Diacyl-sn-glycerol (ditetradec-7-enoyl, n-C14:1) + ATP => ADP + H+ + 1,2-ditetradec-7-enoyl-sn-glycerol 3-phosphate | cytosol | 2.7.1.107 | ECP02994384_RS23260 | -
diacylglycerol kinase (n-C16:0) | 1,2-Diacyl-sn-glycerol (dihexadecanoyl, n-C16:0) + ATP => ADP + H+ + 1,2-dihexadecanoyl-sn-glycerol 3-phosphate | cytosol | 2.7.1.107 | ECP02994384_RS23260 | -
diacylglycerol kinase (n-C16:1) | 1,2-Diacyl-sn-glycerol (dihexadec-9-enoyl, n-C16:1) + ATP => ADP + H+ + 1,2-dihexadec-9-enoyl-sn-glycerol 3-phosphate | cytosol | 2.7.1.107 | ECP02994384_RS23260 | -
diacylglycerol kinase (n-C18:0) | 1,2-Diacyl-sn-glycerol (dioctadecanoyl, n-C18:0) + ATP => ADP + H+ + 1,2-dioctadecanoyl-sn-glycerol 3-phosphate | cytosol | 2.7.1.107 | ECP02994384_RS23260 | -
diacylglycerol kinase (n-C18:1) | 1,2-Diacyl-sn-glycerol (dioctadec-11-enoyl, n-C18:1) + ATP => ADP + H+ + 1,2-dioctadec-11-enoyl-sn-glycerol 3-phosphate | cytosol | 2.7.1.107 | ECP02994384_RS23260 | -
Glycerophosphodiester Phosphodiesterase (Glycerophosphocholine) | sn-Glycero-3-phosphocholine + H2O => Choline + Glycerol 3-phosphate + H+ | cytosol | 3.1.4.2, 3.1.4.46 | ECP02994384_RS19890 or ECP02994384_RS13130 | -
anteisoheptadecanoyl-Diacylglycerol kinase | 1,2-Dianteisoheptadecanoyl-sn-glycerol + ATP => ADP + H+ + 1,2-dianteisoheptadecanoyl-sn-glycerol 3-phosphate (14-methyl-hexadecanoyl, anteiso-C17) | cytosol | 2.7.1.107 | ECP02994384_RS23260 | -
anteisopentadecanoyl-Diacylglycerol kinase | 1,2-Dianteisopentadecanoyl-sn-glycerol + ATP => ADP + H+ + 1,2-dianteisopentadecanoyl-sn-glycerol 3-phosphate (12-methyl-tetradecanoyl, anteiso-C15) | cytosol | 2.7.1.107 | ECP02994384_RS23260 | -
isoheptadecanoyl-Diacylglycerol kinase | 1,2-Diisoheptadecanoyl-sn-glycerol + ATP => ADP + H+ + 1,2-diisoheptadecanoyl-sn-glycerol 3-phosphate (15-methyl-hexadecanoyl, iso-C17) | cytosol | 2.7.1.107 | ECP02994384_RS23260 | -
isohexadecanoyl-Diacylglycerol kinase | 1,2-Diisohexadecanoyl-sn-glycerol + ATP => ADP + H+ + 1,2-diisohexadecanoyl-sn-glycerol 3-phosphate (14-methyl-pentadecanoyl, iso-C16) | cytosol | 2.7.1.107 | ECP02994384_RS23260 | -
isopentadecanoyl-Diacylglycerol kinase | 1,2-Diisopentadecanoyl-sn-glycerol + ATP => ADP + H+ + 1,2-diisopentadecanoyl-sn-glycerol 3-phosphate (13-methyl-tetradecanoyl, iso-C15) | cytosol | 2.7.1.107 | ECP02994384_RS23260 | -
isotetradecanoyl-Diacylglycerol kinase | 1,2-Diisotetradecanoyl-sn-glycerol + ATP => ADP + H+ + 1,2-diisotetradecanoyl-sn-glycerol 3-phosphate (12-methyl-tridecanoyl, iso-C14) | cytosol | 2.7.1.107 | ECP02994384_RS23260 | -
Lysophospholipase L1 (2-acylglycerophosphoethanolamine, n-C12:0) | 1-Acyl-sn-glycero-3-phosphoethanolamine (n-C12:0) + H2O => laurate + sn-Glycero-3-phosphoethanolamine + H+ | cytosol | 3.1.1.5 | ECP02994384_RS22035 | -
Glycerophosphodiester phosphodiesterase (Glycerophosphoethanolamine) | sn-Glycero-3-phosphoethanolamine + H2O => Ethanolamine + Glycerol 3-phosphate + H+ | cytosol | 3.1.4.46 | ECP02994384_RS19890 or ECP02994384_RS13130 | -
Lysophospholipase L1 (2-acylglycerophosphoethanolamine, n-C14:0) | 1-Acyl-sn-glycero-3-phosphoethanolamine (n-C14:0) + H2O => sn-Glycero-3-phosphoethanolamine + H+ + tetradecanoate (n-C14:0) | cytosol | 3.1.1.5 | ECP02994384_RS22035 | -
Lysophospholipase L1 (2-acylglycerophosphoethanolamine, n-C14:1) | 1-Acyl-sn-glycero-3-phosphoethanolamine (n-C14:1) + H2O => sn-Glycero-3-phosphoethanolamine + H+ + tetradecenoate (n-C14:1) | cytosol | 3.1.1.5 | ECP02994384_RS22035 | -
Lysophospholipase L1 (2-acylglycerophosphoethanolamine, n-C16:0) | 1-Acyl-sn-glycero-3-phosphoethanolamine (n-C16:0) + H2O => sn-Glycero-3-phosphoethanolamine + H+ + Hexadecanoate (n-C16:0) | cytosol | 3.1.1.5 | ECP02994384_RS22035 | -
Lysophospholipase L1 (2-acylglycerophosphoethanolamine, n-C16:1) | 1-Acyl-sn-glycero-3-phosphoethanolamine (n-C16:1) + H2O => sn-Glycero-3-phosphoethanolamine + H+ + Hexadecenoate (n-C16:1) | cytosol | 3.1.1.5 | ECP02994384_RS22035 | -
Lysophospholipase L1 (2-acylglycerophosphoethanolamine, n-C18:0) | 1-Acyl-sn-glycero-3-phosphoethanolamine (n-C18:0) + H2O => sn-Glycero-3-phosphoethanolamine + H+ + octadecanoate (n-C18:0) | cytosol | 3.1.1.5 | ECP02994384_RS22035 | -
Lysophospholipase L1 (2-acylglycerophosphoethanolamine, n-C18:1) | 1-Acyl-sn-glycero-3-phosphoethanolamine (n-C18:1) + H2O => sn-Glycero-3-phosphoethanolamine + H+ + octadecenoate (n-C18:1) | cytosol | 3.1.1.5 | ECP02994384_RS22035 | -
Lysophospholipase L1 (2-acylglycerophosphoglycerol, n-C12:0) | 1-Acyl-sn-glycero-3-phosphoglycerol (n-C12:0) + H2O => laurate + Glycerophosphoglycerol + H+ | cytosol | 3.1.1.5 | ECP02994384_RS22035 | -
Glycerophosphodiester phosphodiesterase (Glycerophosphoglycerol) | Glycerophosphoglycerol + H2O => Glycerol 3-phosphate + Glycerol + H+ | cytosol | 3.1.4.46 | ECP02994384_RS19890 or ECP02994384_RS13130 | -
Lysophospholipase L1 (2-acylglycerophosphoglycerol, n-C14:0) | 1-Acyl-sn-glycero-3-phosphoglycerol (n-C14:0) + H2O => Glycerophosphoglycerol + H+ + tetradecanoate (n-C14:0) | cytosol | 3.1.1.5 | ECP02994384_RS22035 | -
Lysophospholipase L1 (2-acylglycerophosphoglycerol, n-C14:1) | 1-Acyl-sn-glycero-3-phosphoglycerol (n-C14:1) + H2O => Glycerophosphoglycerol + H+ + tetradecenoate (n-C14:1) | cytosol | 3.1.1.5 | ECP02994384_RS22035 | -
Lysophospholipase L1 (2-acylglycerophosphoglycerol, n-C16:0) | 1-Acyl-sn-glycero-3-phosphoglycerol (n-C16:0) + H2O => Glycerophosphoglycerol + H+ + Hexadecanoate (n-C16:0) | cytosol | 3.1.1.5 | ECP02994384_RS22035 | -
Lysophospholipase L1 (2-acylglycerophosphoglycerol, n-C16:1) | 1-Acyl-sn-glycero-3-phosphoglycerol (n-C16:1) + H2O => Glycerophosphoglycerol + H+ + Hexadecenoate (n-C16:1) | cytosol | 3.1.1.5 | ECP02994384_RS22035 | -
Lysophospholipase L1 (2-acylglycerophosphoglycerol, n-C18:0) | 1-Acyl-sn-glycero-3-phosphoglycerol (n-C18:0) + H2O => Glycerophosphoglycerol + H+ + octadecanoate (n-C18:0) | cytosol | 3.1.1.5 | ECP02994384_RS22035 | -
Lysophospholipase L1 (2-acylglycerophosphoglycerol, n-C18:1) | 1-Acyl-sn-glycero-3-phosphoglycerol (n-C18:1) + H2O => Glycerophosphoglycerol + H+ + octadecenoate (n-C18:1) | cytosol | 3.1.1.5 | ECP02994384_RS22035 | -
Lysophospholipase L2 (2-acylglycerophosphotidate, n-C12:0) | 2-dodecanoyl-sn-glycerol 3-phosphate + H2O => laurate + Glycerol 3-phosphate + 2 H+ | cytosol | 3.1.1.5 | ECP02994384_RS22035 | -
Lysophospholipase L2 (2-acylglycerophosphotidate, n-C14:0) | 2-tetradecanoyl-sn-glycerol 3-phosphate + H2O => Glycerol 3-phosphate + 2 H+ + tetradecanoate (n-C14:0) | cytosol | 3.1.1.5 | ECP02994384_RS22035 | -
Lysophospholipase L2 (2-acylglycerophosphotidate, n-C14:1) | 2-tetradec-7-enoyl-sn-glycerol 3-phosphate + H2O => Glycerol 3-phosphate + 2 H+ + tetradecenoate (n-C14:1) | cytosol | 3.1.1.5 | ECP02994384_RS22035 | -
Lysophospholipase L2 (2-acylglycerophosphotidate, n-C16:0) | 2-hexadecanoyl-sn-glycerol 3-phosphate + H2O => Glycerol 3-phosphate + 2 H+ + Hexadecanoate (n-C16:0) | cytosol | 3.1.1.5 | ECP02994384_RS22035 | -
Lysophospholipase L2 (2-acylglycerophosphotidate, n-C16:1) | 2-hexadec-9-enoyl-sn-glycerol 3-phosphate + H2O => Glycerol 3-phosphate + 2 H+ + Hexadecenoate (n-C16:1) | cytosol | 3.1.1.5 | ECP02994384_RS22035 | -
Lysophospholipase L2 (2-acylglycerophosphotidate, n-C18:0) | 2-octadecanoyl-sn-glycerol 3-phosphate + H2O => Glycerol 3-phosphate + 2 H+ + octadecanoate (n-C18:0) | cytosol | 3.1.1.5 | ECP02994384_RS22035 | -
Lysophospholipase L2 (2-acylglycerophosphotidate, n-C18:1) | 2-octadec-11-enoyl-sn-glycerol 3-phosphate + H2O => Glycerol 3-phosphate + 2 H+ + octadecenoate (n-C18:1) | cytosol | 3.1.1.5 | ECP02994384_RS22035 | -
Lysophospholipase L2 (2-acylglycerophosphoethanolamine, n-C12:0) | 2-Acyl-sn-glycero-3-phosphoethanolamine (n-C12:0) + H2O => laurate + sn-Glycero-3-phosphoethanolamine + H+ | cytosol | 3.1.1.5 | ECP02994384_RS22035 | -
Lysophospholipase L2 (2-acylglycerophosphoethanolamine, n-C14:0) | 2-Acyl-sn-glycero-3-phosphoethanolamine (n-C14:0) + H2O => sn-Glycero-3-phosphoethanolamine + H+ + tetradecanoate (n-C14:0) | cytosol | 3.1.1.5 | ECP02994384_RS22035 | -
Lysophospholipase L2 (2-acylglycerophosphoethanolamine, n-C14:1) | 2-Acyl-sn-glycero-3-phosphoethanolamine (n-C14:1) + H2O => sn-Glycero-3-phosphoethanolamine + H+ + tetradecenoate (n-C14:1) | cytosol | 3.1.1.5 | ECP02994384_RS22035 | -
Lysophospholipase L2 (2-acylglycerophosphoethanolamine, n-C16:0) | 2-Acyl-sn-glycero-3-phosphoethanolamine (n-C16:0) + H2O => sn-Glycero-3-phosphoethanolamine + H+ + Hexadecanoate (n-C16:0) | cytosol | 3.1.1.5 | ECP02994384_RS22035 | -
Lysophospholipase L2 (2-acylglycerophosphoethanolamine, n-C16:1) | 2-Acyl-sn-glycero-3-phosphoethanolamine (n-C16:1) + H2O => sn-Glycero-3-phosphoethanolamine + H+ + Hexadecenoate (n-C16:1) | cytosol | 3.1.1.5 | ECP02994384_RS22035 | -
Lysophospholipase L2 (2-acylglycerophosphoethanolamine, n-C18:0) | 2-Acyl-sn-glycero-3-phosphoethanolamine (n-C18:0) + H2O => sn-Glycero-3-phosphoethanolamine + H+ + octadecanoate (n-C18:0) | cytosol | 3.1.1.5 | ECP02994384_RS22035 | -
Lysophospholipase L2 (2-acylglycerophosphoethanolamine, n-C18:1) | 2-Acyl-sn-glycero-3-phosphoethanolamine (n-C18:1) + H2O => sn-Glycero-3-phosphoethanolamine + H+ + octadecenoate (n-C18:1) | cytosol | 3.1.1.5 | ECP02994384_RS22035 | -
Lysophospholipase L2 (2-acylglycerophosphoglycerol, n-C12:0) | 2-Acyl-sn-glycero-3-phosphoglycerol (n-C12:0) + H2O => laurate + Glycerophosphoglycerol + H+ | cytosol | 3.1.1.5 | ECP02994384_RS22035 | -
Lysophospholipase L2 (2-acylglycerophosphoglycerol, n-C14:0) | 2-Acyl-sn-glycero-3-phosphoglycerol (n-C14:0) + H2O => Glycerophosphoglycerol + H+ + tetradecanoate (n-C14:0) | cytosol | 3.1.1.5 | ECP02994384_RS22035 | -
Lysophospholipase L2 (2-acylglycerophosphoglycerol, n-C14:1) | 2-Acyl-sn-glycero-3-phosphoglycerol (n-C14:1) + H2O => Glycerophosphoglycerol + H+ + tetradecenoate (n-C14:1) | cytosol | 3.1.1.5 | ECP02994384_RS22035 | -
Lysophospholipase L2 (2-acylglycerophosphoglycerol, n-C16:0) | 2-Acyl-sn-glycero-3-phosphoglycerol (n-C16:0) + H2O => Glycerophosphoglycerol + H+ + Hexadecanoate (n-C16:0) | cytosol | 3.1.1.5 | ECP02994384_RS22035 | -
Lysophospholipase L2 (2-acylglycerophosphoglycerol, n-C16:1) | 2-Acyl-sn-glycero-3-phosphoglycerol (n-C16:1) + H2O => Glycerophosphoglycerol + H+ + Hexadecenoate (n-C16:1) | cytosol | 3.1.1.5 | ECP02994384_RS22035 | -
Lysophospholipase L2 (2-acylglycerophosphoglycerol, n-C18:0) | 2-Acyl-sn-glycero-3-phosphoglycerol (n-C18:0) + H2O => Glycerophosphoglycerol + H+ + octadecanoate (n-C18:0) | cytosol | 3.1.1.5 | ECP02994384_RS22035 | -
Lysophospholipase L2 (2-acylglycerophosphoglycerol, n-C18:1) | 2-Acyl-sn-glycero-3-phosphoglycerol (n-C18:1) + H2O => Glycerophosphoglycerol + H+ + octadecenoate (n-C18:1) | cytosol | 3.1.1.5 | ECP02994384_RS22035 | -

Subsystem: Glycerophospholipid metabolism